EMBL GEMs Shigella flexneri 2a str 301: Glycine and Serine Metabolism
Organism: Shigella flexneri 2a str 301
13 reactions and 18 genes.
The model file names no subsystems; reactions are grouped by the subsystem or pathway that their identifiers have in BiGG, VMH, KEGG or MetaCyc, so a group may be only a fragment of its pathway.

1. D-serine dehydrogenase (DSERDHr)
   Nicotinamide adenine dinucleotide phosphate + D-Serine <-> 2-Aminomalonate semialdehyde + H+ + Nicotinamide adenine dinucleotide phosphate - reduced  (cytosol)
   Genes: NP_707438.2

2. L-serine dehydrogenase (LSERDHr), EC 1.1.1.276
   Nicotinamide adenine dinucleotide phosphate + L-Serine <-> 2-Aminomalonate semialdehyde + H+ + Nicotinamide adenine dinucleotide phosphate - reduced  (cytosol)
   Genes: NP_707438.2

3. Glycerate kinase (GLYCK2), EC 2.7.1.31
   ATP + (R)-Glycerate -> D-Glycerate 2-phosphate + ADP + H+  (cytosol)
   Genes: NP_708924.3

4. Phosphoglycerate dehydrogenase (PGCD), EC 1.1.1.95
   3-Phospho-D-glycerate + Nicotinamide adenine dinucleotide -> 3-Phosphohydroxypyruvate + H+ + Nicotinamide adenine dinucleotide - reduced  (cytosol)
   Genes: NP_708675.1

5. Phosphoserine transaminase (PSERT), EC 2.6.1.52
   3-Phosphohydroxypyruvate + L-Glutamate -> 2-Oxoglutarate + O-Phospho-L-serine  (cytosol)
   Genes: NP_706825.1

6. Phosphoserine phosphatase (L-serine) (PSP_L), EC 3.1.3.3
   H2O + O-Phospho-L-serine -> Phosphate + L-Serine  (cytosol)
   Genes: NP_709171.1 or NP_710127.1

7. Glycine hydroxymethyltransferase, reversible (GHMT2r), EC 2.1.2.1
   L-Serine + 5,6,7,8-Tetrahydrofolate <-> Glycine + H2O + 5,10-Methylenetetrahydrofolate  (cytosol)
   Genes: NP_708388.2

8. Glycine C-acetyltransferase (GLYAT), EC 2.3.1.37
   Acetyl-CoA + Glycine <-> L-2-Amino-3-oxobutanoate + Coenzyme A  (cytosol)
   Genes: NP_708795.1 or NP_709397.1

9. L-serine deaminase (SERD_L), EC 4.3.1.19
   L-Serine -> Ammonium + Pyruvate  (cytosol)
   Genes: NP_707308.1 or NP_708592.1 or NP_708916.2 or NP_709490.2 or NP_709577.1

10. Phospho-L-serine phosphatase (periplasmic) (PSP_Lpp), EC 3.1.3.3
   H2O + O-Phospho-L-serine -> Phosphate + L-Serine  (periplasm)
   Genes: NP_709864.2

11. Sarcosine oxidase (SARCOX), EC 1.5.3.1
   H2O + O2 + Sarcosine -> Formaldehyde + Glycine + Hydrogen peroxide  (cytosol)
   Genes: NP_706981.1

12. D-serine deaminase (SERD_D), EC 4.3.1.18
   D-Serine -> Ammonium + Pyruvate  (cytosol)
   Genes: NP_708237.1

13. L-threonine dehydrogenase (THRD), EC 1.1.1.103
   Nicotinamide adenine dinucleotide + L-Threonine -> L-2-Amino-3-oxobutanoate + H+ + Nicotinamide adenine dinucleotide - reduced  (cytosol)
   Genes: NP_709396.1

Genes: NP_707438.2, NP_708388.2, NP_708795.1, NP_709397.1, NP_708924.3, NP_708675.1, NP_706825.1, NP_709171.1, NP_710127.1, NP_709864.2, NP_706981.1, NP_708237.1, NP_707308.1, NP_708592.1, NP_708916.2, NP_709490.2, NP_709577.1, NP_709396.1